AGORA2 Streptococcus mutans U2A: Pyruvate metabolism
Organism: Streptococcus mutans U2A
17 reactions and 29 genes.

1. acetate kinase, EC 2.7.2.1
   Acetate + ATP ⇌ Acetyl phosphate + ADP  (cytosol)
   Genes: SMU86_RS01650 or I6L88_RS00060 or SMU86_RS01090

2. phosphotransacetylase, EC 2.3.1.8
   Acetyl-CoA + hydrogenphosphate ⇌ Acetyl phosphate + Coenzyme A  (cytosol)
   Genes: WP_002270565.1 or SMU86_RS02335

3. acetoin dehydrogenase, EC 1.1.1.5
   (R)-Acetoin + Nicotinamide adenine dinucleotide → Diacetyl + proton + Nicotinamide adenine dinucleotide - reduced  (cytosol)
   Genes: SMU86_RS06185

4. (R)-Acetoin racemase
   (R)-Acetoin ⇌ (S)-Acetoin  (cytosol)
   Genes: WP_002270334.1 or SMU86_RS08290

5. alcohol dehydrogenase (glycerol), EC 1.1.1.1
   D-Glyceraldehyde + proton + Nicotinamide adenine dinucleotide - reduced ⇌ Glycerol + Nicotinamide adenine dinucleotide  (cytosol)
   Genes: SMU86_RS01770 or SMU86_RS03940

6. S lactate acetaldehyde lyase formate forming
   L-lactate → Acetaldehyde + Formate  (cytosol)
   Genes: SMU86_RS09745

7. acetaldehyde dehydrogenase (acetylating), EC 1.2.1.10
   Acetaldehyde + Coenzyme A + Nicotinamide adenine dinucleotide ⇌ Acetyl-CoA + proton + Nicotinamide adenine dinucleotide - reduced  (cytosol)
   Genes: SMU86_RS03940

8. Acetyl-CoA:carbon-dioxide ligase (ADP-forming), EC 6.4.1.2
   Acetyl-CoA + Carboxybiotin-carboxyl-carrier protein → Holocarboxylase (biotin covalent bound to Lys residue of apoC) + Malonyl-CoA  (cytosol)
   Genes: SMU86_RS09045 and SMU86_RS09050

9. L-Lactate dehydrogenase, irreversible
   2 Ferricytochrome c + L-lactate → 2 Ferrocytochrome C + 2 proton + Pyruvate  (cytosol)
   Genes: SMU86_RS09705 or I6L88_RS03870

10. 2-aceto-2-hydroxybutanoate synthase, EC 2.2.1.6
   2-Oxobutanoate + proton + Pyruvate → (S)-2-Aceto-2-hydroxybutanoate + Carbon dioxide  (cytosol)
   Genes: I6L88_RS07820 or WP_002270408.1

11. pyruvate formate lyase, EC 2.3.1.54
   Coenzyme A + Pyruvate → Acetyl-CoA + Formate  (cytosol)
   Genes: (SMU86_RS05865 or SMU86_RS07435) or (WP_002299352.1 or SMU86_RS05875 or SMU86_RS09245)

12. L-Lactate dehydrogenase (ubiquinone), EC 1.1.2.3
   L-lactate + Ubiquinone-8 → Pyruvate + Ubiquinol-8  (cytosol)
   Genes: I6L88_RS03870 or SMU86_RS09705

13. L-Lactate dehydrogenase (menaquinone), EC 1.1.2.3
   L-lactate + Menaquinone 8 → Menaquinol 8 + Pyruvate  (cytosol)
   Genes: SMU86_RS09705 or I6L88_RS03870

14. phosphoenolpyruvate carboxylase, reversible, EC 4.1.1.31
   proton + Oxaloacetate + hydrogenphosphate ⇌ Carbon dioxide + Water + Phosphoenolpyruvate  (cytosol)
   Genes: SMU86_RS08840 or WP_002299027.1

15. Pyrophosphate:acetate phosphotransferase
   Acetate + Diphosphate → Acetyl phosphate + hydrogenphosphate  (cytosol)
   Genes: arcC or SMU86_RS03540

16. Hydroxyacylglutathione Hydrolase, EC 3.1.2.6
   Water + (R)-S-lactoylglutathionate(1-) → Reduced glutathione + proton + D-lactate  (cytosol)
   Genes: SMU86_RS06180

17. Lactoylglutathione Lyase, EC 4.4.1.5
   Reduced glutathione + methylglyoxal → (R)-S-lactoylglutathionate(1-)  (cytosol)
   Genes: SMU86_RS02640 or WP_002262786.1